Pathway: Chlorocyclohexane and chlorobenzene degradation - Bacillus sp. 275
KEGG pathway bazs00361
Organism: Bacillus sp. 275 (Prokaryotes > Bacteria > Bacilli > Bacillus)
Derived from the reference map by orthology, which does not show that the pathway is active here.
Class: Metabolism > Xenobiotics biodegradation and metabolism

Reactions:
- Chloroacetic acid => Glycolate. Chloroacetic acid + H2O <=> Glycolate + Hydrochloric acid (R05287, EC 3.8.1.2). Catalysed by 2-haloacid dehalogenase: BZ167_08550.
- 4-Chlorocatechol => 5-Chloro-2-hydroxymuconic semialdehyde. 4-Chlorocatechol + Oxygen <=> 5-Chloro-2-hydroxymuconic semialdehyde (R05406, EC 1.13.11.2). Catalysed by catechol 2,3-dioxygenase: BZ167_05470.
